KBase model GCF_000182745.2: Lipopolysaccharide Biosynthesis / Recycling
Organism: Komagataeibacter medellinensis NBRC 3288
10 reactions.
The model file names no subsystems; reactions are grouped by the subsystem or pathway that their identifiers have in BiGG, VMH, KEGG or MetaCyc, so a group may be only a fragment of its pathway.

- ATP + heptosyl-heptosyl-kdo2-lipidA -> ADP + 4 H+ + phospho-heptosyl-heptosyl-kdo2-lipidA in the cytosol. LPS heptose kinase I (LPS core synthesis), no gene assigned.
- ADP-L-glycero-D-manno-heptose + phospho-heptosyl-heptosyl-kdo2-lipidA -> ADP + heptosyl-phospho-heptosyl-heptosyl-kdo2-lipidA in the cytosol. heptosyltransferase III (LPS core synthesis), no gene assigned.
- ATP + heptosyl-phospho-heptosyl-heptosyl-kdo2-lipidA -> ADP + H+ + phospho-heptosyl-phospho-heptosyl-heptosyl-kdo2-lipidA in the cytosol. LPS heptose kinase II (LPS core synthesis), no gene assigned.
- CMP-KDO + phospho-heptosyl-phospho-heptosyl-heptosyl-kdo2-lipidA -> CMP + H+ + kdo-phospho-heptosyl-phospho-heptosyl-heptosyl-kdo2-lipidA in the cytosol. 3-deoxy-D-manno-octulosonic acid transferase III (LPS core biosynthesis), no gene assigned.
- 4 H+ + dTDP-rhamnose + kdo-phospho-heptosyl-phospho-heptosyl-heptosyl-kdo2-lipidA -> dTDP + inner core oligosaccharide lipid A in the cytosol. rhamnosyltransferase I (LPS core biosynthesis), no gene assigned.
- UDP-glucose + inner core oligosaccharide lipid A -> UDP + 4 H+ + glucosyl-inner core oligosaccharide lipid A in the cytosol. glucosyltransferase I (LPS core synthesis), no gene assigned.
- UDP-glucose + glucosyl-inner core oligosaccharide lipid A -> UDP + galactosyl-glucosyl-inner core oligosaccharide lipid A in the cytosol. galactosyltransferase I (LPS core synthesis), no gene assigned.
- UDP-glucose + galactosyl-glucosyl-inner core oligosaccharide lipid A -> UDP + glucosyl-galactosyl-glucosyl-inner core oligosaccharide lipid A in the cytosol. glucosyltransferase II (LPS core synthesis), no gene assigned.
- UDP-glucose + glucosyl-galactosyl-glucosyl-inner core oligosaccharide lipid A -> UDP + glucosyl-glucosyl-galactosyl-glucosyl-inner core oligosaccharide lipid A in the cytosol. glucosyltransferase III (LPS core synthesis), no gene assigned.
- ADP-L-glycero-D-manno-heptose + glucosyl-glucosyl-galactosyl-glucosyl-inner core oligosaccharide lipid A -> ADP + core oligosaccharide lipid A in the cytosol. heptosyltransferase IV (LPS core synthesis), no gene assigned.